# De Novo Triacylglycerol Biosynthesis TG(i-20:0/i-12:0/i-14:0) (SMP0103883, PW104923)

Organism: Mus musculus
Category: Metabolic
Propagated by homology from PW041283

## Summary
A triglyceride (TG, triacylglycerol, TAG, or triacylglyceride) is an ester derived from glycerol and three fatty acids. Triglycerides are the main constituents of body fat in humans and other animals, as well as vegetable fat. They are also present in the blood to enable the bidirectional transference of adipose fat and blood glucose from the liver, and are a major component of human skin oils (Wikipedia). De novo biosynthesis of triglycerides is also known as the phosphatidic acid pathway, and it is mainly associated with the liver and adipose tissue. All membrane-localized enzymes are coloured dark green in the image. First, dihydroxyacetone phosphate (or glycerone phosphate) from glycolysis is used by the cytosolic enzyme glycerol-3-phosphate dehydrogenase [NAD(+)] to synthesize sn-glycerol 3-phosphate. Second, the mitochondrial outer membrane enzyme glycerol-3-phosphate acyltransferase esterifies an acyl-group to the sn-1 position of sn-glycerol 3-phosphate to form 1-acyl-sn-glycerol 3-phosphate (lysophosphatidic acid or LPA). The next three steps are localized to the endoplasmic reticulum membrane. The enzyme 1-acyl-sn-glycerol-3-phosphate acyltransferase converts LPA into phosphatidic acid (1,2-diacyl-sn-glycerol 3-phosphate) by esterifying an acyl-group to the sn-2 position of the glycerol backbone. Next, magnesium-dependent phosphatidate phosphatase catalyzes the conversion of phosphatidic acid into diacylglycerol. Last, the enzyme diacylglycerol O-acyltransferase synthesizes triacylglycerol from diacylglycerol and a fatty acyl-CoA.

## Proteins
Diacylglycerol O-acyltransferase 1 (Dgat1, Q9Z2A7); Glycerol-3-phosphate acyltransferase 1, mitochondrial (Gpam, Q61586); Phosphatidate phosphatase LPIN1 (Lpin1, Q91ZP3); 1-acyl-sn-glycerol-3-phosphate acyltransferase beta (Agpat2, Q8K3K7); Glycerol-3-phosphate dehydrogenase [NAD(+)], cytoplasmic (Gpd1, P13707)

## Metabolites
Coenzyme A; DG(i-20:0/i-12:0/0:0); Dihydroxyacetone phosphate; Glycerol 3-phosphate; Hydrogen Ion; Isododecanoyl-CoA; Isoeicosanoyl-CoA; Isotetradecanoyl-CoA; LPA(i-20:0/0:0); NAD; NADH; PA(i-20:0/i-12:0); Phosphate; TG(i-20:0/i-12:0/i-14:0); Water

## Reactions
1. NADH + Dihydroxyacetone phosphate + Hydrogen Ion => NAD + Glycerol 3-phosphate; catalysed by Glycerol-3-phosphate dehydrogenase [NAD(+)], cytoplasmic (Gpd1)
2. Isoeicosanoyl-CoA + Glycerol 3-phosphate => Coenzyme A + LPA(i-20:0/0:0); catalysed by Glycerol-3-phosphate acyltransferase 1, mitochondrial (Gpam)
3. Transport: LPA(i-20:0/0:0) [Mitochondrial Outer Membrane] => LPA(i-20:0/0:0) [Endoplasmic Reticulum Membrane]
4. LPA(i-20:0/0:0) + Isododecanoyl-CoA => Coenzyme A + PA(i-20:0/i-12:0); catalysed by 1-acyl-sn-glycerol-3-phosphate acyltransferase beta (Agpat2)
5. PA(i-20:0/i-12:0) + Water => DG(i-20:0/i-12:0/0:0) + Phosphate; catalysed by Phosphatidate phosphatase LPIN1 (Lpin1)
6. DG(i-20:0/i-12:0/0:0) + Isotetradecanoyl-CoA => TG(i-20:0/i-12:0/i-14:0) + Coenzyme A; catalysed by Diacylglycerol O-acyltransferase 1 (Dgat1)

## Linked pathways
Glycolysis via Dihydroxyacetone phosphate

## References
PMID 8944226